Pathway: Streptomycin biosynthesis - Lacticaseibacillus paracasei subsp. paracasei 8700:2
KEGG pathway lpi00521
Organism: Lacticaseibacillus paracasei subsp. paracasei 8700:2 (Prokaryotes > Bacteria > Bacilli > Lacticaseibacillus)
Projected from a reference pathway through KEGG orthologs, so not all of it need apply to this organism.
Class: Metabolism > Biosynthesis of other secondary metabolites

## Reactions
dTDP-glucose => dTDP-4-oxo-6-deoxy-D-glucose. dTDP-glucose <=> dTDP-4-oxo-6-deoxy-D-glucose + H2O (R06513, EC 4.2.1.46). Catalysed by dTDP-glucose 4,6-dehydratase: LBPG_01978.
D-Glucose 1-phosphate <=> D-Glucose 6-phosphate (R08639, EC 5.4.2.2). Catalysed by phosphoglucomutase: LBPG_00120.
1D-myo-Inositol 3-phosphate => myo-Inositol. 1D-myo-Inositol 3-phosphate + H2O <=> myo-Inositol + Orthophosphate (R01187, EC 3.1.3.25). Catalysed by myo-inositol-1(or 4)-monophosphatase: LBPG_00515.
myo-Inositol => 2,4,6/3,5-Pentahydroxycyclohexanone. myo-Inositol + NAD+ <=> 2,4,6/3,5-Pentahydroxycyclohexanone + NADH + H+ (R01183, EC 1.1.1.18). Catalysed by myo-inositol 2-dehydrogenase / D-chiro-inositol 1-dehydrogenase: LBPG_01791, LBPG_01792.
D-Glucose => D-Glucose 6-phosphate. ATP + D-Glucose <=> ADP + D-Glucose 6-phosphate (R00299, EC 2.7.1.2). Catalysed by glucokinase: LBPG_00934.
